Organism: Mus musculus
Category: Metabolite Pathway / Metabolic

Description
A triglyceride (TG, triacylglycerol, TAG, or triacylglyceride) is an ester derived from glycerol and three fatty acids. Triglycerides are the main constituents of body fat in humans and other animals, as well as vegetable fat. They are also present in the blood to enable the bidirectional transference of adipose fat and blood glucose from the liver, and are a major component of human skin oils. (Wikipedia) De novo biosynthesis of triglycerides is also known as the phosphatidic acid pathway, and it is mainly associated with the liver and adipose tissue. All membrane-localized enzymes are coloured dark green in the image. First, dihydroxyacetone phosphate (or glycerone phosphate) from glycolysis is used by the cytosolic enzyme glycerol-3-phosphate dehydrogenase [NAD(+)] to synthesize sn-glycerol 3-phosphate. Second, the mitochondrial outer membrane enzyme glycerol-3-phosphate acyltransferase esterifies an acyl-group to the sn-1 position of sn-glycerol 3-phosphate to form 1-acyl-sn-glycerol 3-phosphate (lysophosphatidic acid or LPA). The next three steps are localized to the endoplasmic reticulum membrane. The enzyme 1-acyl-sn-glycerol-3-phosphate acyltransferase converts LPA into phosphatidic acid (1,2-diacyl-sn-glycerol 3-phosphate) by esterifying an acyl-group to the sn-2 position of the glycerol backbone. Next, magnesium-dependent phosphatidate phosphatase catalyzes the conversion of phosphatidic acid into diacylglycerol. Last, the enzyme diacylglycerol O-acyltransferase synthesizes triacylglycerol from diacylglycerol and a fatty acyl-CoA.

Reactions among these elements
1. Dihydroxyacetone phosphate + NADH => Glycerol 3-phosphate + NAD; catalyst: Glycerol-3-phosphate dehydrogenase [NAD(+)], cytoplasmic (Gpd1)
2. Heneicosanoyl-CoA + Glycerol 3-phosphate => Coenzyme A + LysoPA(21:0/0:0); catalyst: Glycerol-3-phosphate acyltransferase (Gpam)
3. LysoPA(21:0/0:0) + Isohexadecanoyl-CoA => Coenzyme A + PA(21:0/i-16:0); catalyst: 1-Acyl-sn-glycerol-3-phosphate acyltransferase (Agpat2)
4. PA(21:0/i-16:0) + Water => DG(21:0/i-16:0/0:0) + Phosphate; catalyst: Phosphatidate phosphatase (Lpin1)
5. DG(21:0/i-16:0/0:0) + Tridecanoyl-CoA => TG(21:0/i-16:0/13:0) + Coenzyme A; catalyst: Diacylglycerol O-acyltransferase

Proteins
Glycerol-3-phosphate dehydrogenase [NAD(+)], cytoplasmic (Gpd1, P13707); Glycerol-3-phosphate dehydrogenase [NAD(+)], cytoplasmic (Gpd1, Q5DTS5); Glycerol-3-phosphate acyltransferase; 1-acyl-sn-glycerol-3-phosphate acyltransferase

Genes in the diagram
Gpam, Agpat1, Lpin1, Dgat1

Metabolites
Coenzyme A; DG(21:0/i-16:0/0:0); Dihydroxyacetone phosphate; Glycerol 3-phosphate; Heneicosanoyl-CoA; Hydrogen Ion; Isohexadecanoyl-CoA; LysoPA(21:0/0:0); NAD; NADH; PA(21:0/i-16:0); Phosphate; TG(21:0/i-16:0/13:0); Tridecanoyl-CoA; Water

References
PMID 3027100, PMID 3755721, PMID 3015943, PMID 1721057, PMID 16682971, PMID 16141072, PMID 9299423, PMID 14656967, PMID 15367102, PMID 11792863, PMID 11138012, PMID 9789033

Pathway: De Novo Triacylglycerol Biosynthesis TG(21:0/i-16:0/13:0) (SMP0141836)